One subsystem of Path2Models BMID000000142633, a genome-scale metabolic model of Mannheimia haemolytica USDA-ARS-USMARC-185: 2 reactions and 2 genes.
The model assigns no subsystems; reactions are grouped by the KEGG pathway of their KEGG reaction, so a group may be only a fragment of its pathway. Arrows are two-way because the pipeline did not curate directions.

1. 4-Nitrophenyl phosphate phosphohydrolase, EC 3.1.3.1, 3.1.3.2, 3.1.3.41
   H2O + 4-nitrophenyl phosphate ⇌ H(+) + 4-nitrophenolate + phosphate  (intracellular)
   Genes: D648_25310
   KEGG R03024

2. Benzoyl phosphate phosphohydrolase, EC 3.6.1.7
   H2O + Benzoyl phosphate ⇌ 2 H(+) + benzoate + phosphate  (intracellular)
   Genes: D648_5270
   KEGG R01421

Subsystem: Aminobenzoate degradation